Cardiolipin Biosynthesis CL(18:1(11Z)/16:0/18:1(9Z)/22:5(7Z,10Z,13Z,16Z,19Z)) (SMP0093904, PW094925)

Organism: Rattus norvegicus
Category: Metabolic

Summary
Cardiolipin (CL) is an important component of the inner mitochondrial membrane where it constitutes about 20% of the total lipid composition. It is essential for the optimal function of numerous enzymes that are involved in mitochondrial energy metabolism (Wikipedia). Cardiolipin biosynthesis occurs mainly in the mitochondria, but there also exists an alternative synthesis route for CDP-diacylglycerol that takes place in the endoplasmic reticulum. This second route may supplement this pathway. All membrane-localized enzymes are coloured dark green in the image. First, dihydroxyacetone phosphate (or glycerone phosphate) from glycolysis is used by the cytosolic enzyme glycerol-3-phosphate dehydrogenase [NAD(+)] to synthesize sn-glycerol 3-phosphate. Second, the mitochondrial outer membrane enzyme glycerol-3-phosphate acyltransferase esterifies an acyl-group to the sn-1 position of sn-glycerol 3-phosphate to form 1-acyl-sn-glycerol 3-phosphate (lysophosphatidic acid or LPA). Third, the enzyme 1-acyl-sn-glycerol-3-phosphate acyltransferase converts LPA into phosphatidic acid (PA or 1,2-diacyl-sn-glycerol 3-phosphate) by esterifying an acyl-group to the sn-2 position of the glycerol backbone. PA is then transferred to the inner mitochondrial membrane to continue cardiolipin synthesis. Fourth, magnesium-dependent phosphatidate cytidylyltransferase catalyzes the conversion of PA into CDP-diacylglycerol. Fifth, CDP-diacylglycerol--glycerol-3-phosphate 3-phosphatidyltransferase synthesizes phosphatidylglycerophosphate (PGP). Sixth, phosphatidylglycerophosphatase and protein-tyrosine phosphatase dephosphorylates PGP to form phosphatidylglycerol (PG). Last, cardiolipin synthase catalyzes the synthesis of cardiolipin by transferring a phosphatidyl group from a second CDP-diacylglycerol to PG. It requires a divalent metal cation cofactor.

Proteins
Phosphatidate cytidylyltransferase (Cds2, G3V8W2); Phosphatidylglycerophosphatase and protein-tyrosine phosphatase 1 (Ptpmt1, G3V7B6); CDP-diacylglycerol--glycerol-3-phosphate 3-phosphatidyltransferase (Pgs1, D4A5W8); Cardiolipin synthase (CMP-forming) (Crls1, Q5U2V5); Glycerol-3-phosphate dehydrogenase [NAD(+)] (Gpd1l, D3ZAP9); Glycerol-3-phosphate acyltransferase 2, mitochondrial (Gpat2, D3ZI76); 1-acylglycerol-3-phosphate O-acyltransferase 1

Metabolites
CDP-DG(18:1(11Z)/16:0); CDP-DG(18:1(9Z)/22:5(7Z,10Z,13Z,16Z,19Z)); CL(18:1(11Z)/16:0/18:1(9Z)/22:5(7Z,10Z,13Z,16Z,19Z)); Coenzyme A; Cytidine monophosphate; Cytidine triphosphate; Dihydroxyacetone phosphate; Glycerol 3-phosphate; Hydrogen Ion; LPA(18:1(11Z)/0:0); NAD; NADH; PA(18:1(11Z)/16:0); PG(18:1(11Z)/16:0); PGP(18:1(11Z)/16:0); Palmityl-CoA; Phosphate; Pyrophosphate; Water; cis-Vaccenoyl-CoA

Reactions
1. NADH + Dihydroxyacetone phosphate + Hydrogen Ion => NAD + Glycerol 3-phosphate; catalysed by Glycerol-3-phosphate dehydrogenase [NAD(+)], cytoplasmic (Gpd1l)
2. Glycerol 3-phosphate + cis-Vaccenoyl-CoA => Coenzyme A + LPA(18:1(11Z)/0:0); catalysed by Glycerol-3-phosphate acyltransferase 2, mitochondrial (Gpat2)
3. Palmityl-CoA + LPA(18:1(11Z)/0:0) => Coenzyme A + PA(18:1(11Z)/16:0); catalysed by 1-acylglycerol-3-phosphate O-acyltransferase 1
4. Transport: PA(18:1(11Z)/16:0) [Mitochondrial Outer Membrane] => PA(18:1(11Z)/16:0) [Mitochondrial Inner Membrane]
5. Cytidine triphosphate + PA(18:1(11Z)/16:0) => CDP-DG(18:1(11Z)/16:0) + Pyrophosphate; catalysed by Phosphatidate cytidylyltransferase (Cds2); EC 2.7.7.41
6. CDP-DG(18:1(11Z)/16:0) + Glycerol 3-phosphate => Cytidine monophosphate + PGP(18:1(11Z)/16:0); catalysed by CDP-diacylglycerol--glycerol-3-phosphate 3-phosphatidyltransferase (Pgs1); EC 2.7.8.5
7. Water + PGP(18:1(11Z)/16:0) => PG(18:1(11Z)/16:0) + Phosphate; catalysed by Phosphatidylglycerophosphatase and protein-tyrosine phosphatase 1 (Ptpmt1)
8. PG(18:1(11Z)/16:0) + CDP-DG(18:1(9Z)/22:5(7Z,10Z,13Z,16Z,19Z)) => CL(18:1(11Z)/16:0/18:1(9Z)/22:5(7Z,10Z,13Z,16Z,19Z)) + Cytidine monophosphate; catalysed by Cardiolipin synthase (CMP-forming) (Crls1)

Linked pathways
Glycolysis via Dihydroxyacetone phosphate